One subsystem of AGORA2 Escherichia coli NE1487, a genome-scale metabolic model of Escherichia coli NE1487, version 2.01: 4 reactions and 2 genes.

1. Coniferyl aldehyde:NADP oxidoreductase
   Coniferaldehyde + H2O + NADP+ <=> Ferulate + 2 H+ + NADPH  (cytosol)
   Genes: WP_001299679.1 or BF01_RS16070

2. Coniferyl aldehyde:NAD oxidoreductase
   Coniferaldehyde + H2O + NAD+ <=> Ferulate + 2 H+ + NADH  (cytosol)
   Genes: BF01_RS16070 or WP_001299679.1

3. sinapoyl aldehyde:NADP oxidoreductase
   H2O + NADP+ + Sinapaldehyde <=> 2 H+ + NADPH + Sinapate  (cytosol)
   Genes: WP_001299679.1 or BF01_RS16070

4. sinapoyl aldehyde:NAD oxidoreductase
   H2O + NAD+ + Sinapaldehyde <=> 2 H+ + NADH + Sinapate  (cytosol)
   Genes: BF01_RS16070 or WP_001299679.1

Genes: WP_001299679.1, BF01_RS16070

Subsystem: Phenylpropanoid biosynthesis